Propanoate metabolism - Acidovorax carolinensis P3
KEGG pathway acis00640
Organism: Acidovorax carolinensis P3 (Prokaryotes > Bacteria > Betaproteobacteria > Acidovorax)
Derived from the reference map by orthology, which does not show that the pathway is active here.
Class: Metabolism > Carbohydrate metabolism

Methylcitrate cycle (module M00982, partly present):
Step 1: Oxaloacetate + Propanoyl-CoA <=> 2-Methylcitrate. 2-Methylcitrate + CoA <=> Propanoyl-CoA + Oxaloacetate + H2O (R00931, EC 2.3.3.5). Catalysed by 2-methylcitrate synthase: CBP35_18950.
Step 2: 2-Methylcitrate => 2-Methyl-trans-aconitate. 2-Methylcitrate <=> 2-Methyl-trans-aconitate + H2O (R11263, EC 4.2.1.117). Catalysed by 2-methylcitrate dehydratase (2-methyl-trans-aconitate forming): CBP35_18955.
Step 3: 2-Methyl-trans-aconitate <=> (Z)-But-2-ene-1,2,3-tricarboxylate (R11264, EC 5.3.3.-). Catalysed by 2-methylaconitate isomerase: CBP35_18960.
Step 4: (Z)-But-2-ene-1,2,3-tricarboxylate <=> (2S,3R)-3-Hydroxybutane-1,2,3-tricarboxylate. (2S,3R)-3-Hydroxybutane-1,2,3-tricarboxylate <=> (Z)-But-2-ene-1,2,3-tricarboxylate + H2O (R04425, EC 4.2.1.99). Catalysed by aconitate hydratase A / 2-methylisocitrate dehydratase: acnA (CBP35_13750).
Step 5: (2S,3R)-3-Hydroxybutane-1,2,3-tricarboxylate <=> Succinate. (2S,3R)-3-Hydroxybutane-1,2,3-tricarboxylate <=> Pyruvate + Succinate (R00409, EC 4.1.3.30). Catalysed by isocitrate/methylisocitrate lyase: CBP35_07885; methylisocitrate lyase: CBP35_11735.
Step 6: Succinate => Fumarate. Quinone + Succinate <=> Hydroquinone + Fumarate (R02164, EC 1.3.5.1). Catalysed by succinate dehydrogenase flavoprotein subunit: CBP35_12210; succinate dehydrogenase iron-sulfur subunit: sdhB (CBP35_12215); succinate dehydrogenase membrane anchor subunit: CBP35_12205.
Step 7: Fumarate => (S)-Malate. (S)-Malate <=> Fumarate + H2O (R01082, EC 4.2.1.2). Catalysed by fumarate hydratase, class I: CBP35_10855; fumarate hydratase, class II: CBP35_10850.
Step 8: (S)-Malate => Oxaloacetate. (S)-Malate + NAD+ <=> Oxaloacetate + NADH + H+ (R00342, EC 1.1.1.37). Catalysed by malate dehydrogenase: CBP35_12190.

Further reactions:
  Propanoyl-CoA <=> Propenoyl-CoA. Electron-transferring flavoprotein + Propanoyl-CoA <=> Reduced electron-transferring flavoprotein + Propenoyl-CoA (R04432, EC 1.3.8.1). Catalysed by butyryl-CoA dehydrogenase: CBP35_02640.
  Propenoyl-CoA <=> 3-Hydroxypropionyl-CoA. 3-Hydroxypropionyl-CoA <=> Propenoyl-CoA + H2O (R03045, EC 4.2.1.17). Catalysed by enoyl-CoA hydratase: CBP35_14890.
  3-Oxopropanoate => Acetyl-CoA. 3-Oxopropanoate + CoA + NAD+ <=> Acetyl-CoA + CO2 + NADH + H+ (R00705, EC 1.2.1.18, 1.2.1.27). Catalysed by malonate-semialdehyde dehydrogenase (acetylating) / methylmalonate-semialdehyde dehydrogenase: CBP35_05890.
  3-Oxopropanoate => Acetyl-CoA. 3-Oxopropanoate + CoA + NADP+ <=> Acetyl-CoA + CO2 + NADPH + H+ (R00706, EC 1.2.1.18). Catalysed by malonate-semialdehyde dehydrogenase (acetylating) / methylmalonate-semialdehyde dehydrogenase: CBP35_05890.
  Propanoyl-CoA => (S)-Methylmalonyl-CoA. ATP + Propanoyl-CoA + HCO3- <=> ADP + Orthophosphate + (S)-Methylmalonyl-CoA (R01859, EC 6.4.1.3). Catalysed by propionyl-CoA carboxylase beta subunit: CBP35_09520.
  (R)-Methylmalonyl-CoA <=> Succinyl-CoA (R00833, EC 5.4.99.2). Catalysed by methylmalonyl-CoA mutase: CBP35_09530.
  Propanoyl phosphate <=> Propanoyl-CoA. Propanoyl-CoA + Orthophosphate <=> Propanoyl phosphate + CoA (R00921, EC 2.3.1.8). Catalysed by phosphate acetyltransferase: CBP35_01260.
  Enzyme N6-(dihydrolipoyl)lysine => Enzyme N6-(lipoyl)lysine. Enzyme N6-(dihydrolipoyl)lysine + NAD+ <=> Enzyme N6-(lipoyl)lysine + NADH + H+ (R07618, EC 1.8.1.4). Catalysed by dihydrolipoyl dehydrogenase: CBP35_10110.
  Propanoate <=> Propanoyl phosphate. ATP + Propanoate <=> ADP + Propanoyl phosphate (R01353, EC 2.7.2.1). Catalysed by acetate kinase: CBP35_01255, CBP35_11150.
  3-Oxopropanoate <=> beta-Alanine. L-Alanine + 3-Oxopropanoate <=> Pyruvate + beta-Alanine (R00907, EC 2.6.1.18). Catalysed by beta-alanine--pyruvate transaminase: CBP35_00635.
  Acetyl-CoA => Malonyl-CoA. ATP + Acetyl-CoA + HCO3- <=> ADP + Orthophosphate + Malonyl-CoA (R00742, EC 6.4.1.2). Catalysed by acetyl-CoA carboxylase, biotin carboxylase subunit: CBP35_14970; acetyl-CoA carboxylase carboxyl transferase subunit alpha: CBP35_11875; acetyl-CoA carboxylase carboxyl transferase subunit beta: CBP35_04660.
  Malonyl-CoA => Acetyl-CoA. Malonyl-CoA <=> Acetyl-CoA + CO2 (R00233, EC 4.1.1.9). Catalysed by malonyl-CoA decarboxylase: CBP35_10780.
  (S)-Methylmalonate semialdehyde => Propanoyl-CoA. (S)-Methylmalonate semialdehyde + CoA + NAD+ <=> Propanoyl-CoA + CO2 + NADH + H+ (R00935, EC 1.2.1.27). Catalysed by malonate-semialdehyde dehydrogenase (acetylating) / methylmalonate-semialdehyde dehydrogenase: CBP35_05890.
  Succinate <=> Succinyl-CoA. ATP + Succinate + CoA <=> ADP + Orthophosphate + Succinyl-CoA (R00405, EC 6.2.1.5). Catalysed by succinyl-CoA synthetase alpha subunit: CBP35_00195.
  Methylglyoxal => Hydroxyacetone. Methylglyoxal + NADPH + H+ <=> Hydroxyacetone + NADP+ (R02528, EC 1.1.1.-). Catalysed by NADP-dependent alcohol dehydrogenase: CBP35_16650.

Compounds on the reference map, across all species:
Acetyl-CoA; Succinate; Thiamin diphosphate; Malonyl-CoA; Succinyl-CoA; beta-Alanine; Propanoyl-CoA; 2-Oxobutanoate; Glycerone phosphate; Propanoate; (S)-Lactate; 3-Oxopropanoate; (S)-Lactaldehyde; Propanal; Acrylic acid; Methylglyoxal; Propane-1,2-diol; (S)-Methylmalonyl-CoA; Propynoate; Lactoyl-CoA; Propenoyl-CoA; 3-Hydroxypropanoate; (R)-Methylmalonyl-CoA; Methylmalonate; 2-Methylcitrate; beta-Alanyl-CoA; Propanoyl phosphate; (Z)-But-2-ene-1,2,3-tricarboxylate; (2S,3R)-3-Hydroxybutane-1,2,3-tricarboxylate; Hydroxyacetone; 3-Hydroxypropionyl-CoA; Propane-1-ol; Propionyladenylate; 2-Hydroxybutanoic acid; 3-Oxopropionyl-CoA; (S)-Methylmalonate semialdehyde; Enzyme N6-(lipoyl)lysine; Enzyme N6-(dihydrolipoyl)lysine; 2-(alpha-Hydroxypropyl)thiamine diphosphate; Enzyme N6-(S-propyldihydrolipoyl)lysine; 2-Methyl-trans-aconitate

Related pathways:
  Glycolysis / Gluconeogenesis; Citrate cycle (TCA cycle); Glycine, serine and threonine metabolism; Cysteine and methionine metabolism; Valine, leucine and isoleucine degradation; beta-Alanine metabolism; Pyruvate metabolism; C5-Branched dibasic acid metabolism; Pantothenate and CoA biosynthesis
